Cardiolipin Biosynthesis CL(11:0/i-14:0/i-15:0/i-16:0) (SMP0614591)

Organism: Rattus norvegicus
Category: Metabolite Pathway / Metabolic
Propagated by homology from SMP0187787

Summary
Cardiolipin (CL) is an important component of the inner mitochondrial membrane where it constitutes about 20% of the total lipid composition. It is essential for the optimal function of numerous enzymes that are involved in mitochondrial energy metabolism (Wikipedia). Cardiolipin biosynthesis occurs mainly in the mitochondria, but there also exists an alternative synthesis route for CDP-diacylglycerol that takes place in the endoplasmic reticulum. This second route may supplement this pathway. All membrane-localized enzymes are coloured dark green in the image. First, dihydroxyacetone phosphate (or glycerone phosphate) from glycolysis is used by the cytosolic enzyme glycerol-3-phosphate dehydrogenase [NAD(+)] to synthesize sn-glycerol 3-phosphate. Second, the mitochondrial outer membrane enzyme glycerol-3-phosphate acyltransferase esterifies an acyl-group to the sn-1 position of sn-glycerol 3-phosphate to form 1-acyl-sn-glycerol 3-phosphate (lysophosphatidic acid or LPA). Third, the enzyme 1-acyl-sn-glycerol-3-phosphate acyltransferase converts LPA into phosphatidic acid (PA or 1,2-diacyl-sn-glycerol 3-phosphate) by esterifying an acyl-group to the sn-2 position of the glycerol backbone. PA is then transferred to the inner mitochondrial membrane to continue cardiolipin synthesis. Fourth, magnesium-dependent phosphatidate cytidylyltransferase catalyzes the conversion of PA into CDP-diacylglycerol. Fifth, CDP-diacylglycerol--glycerol-3-phosphate 3-phosphatidyltransferase synthesizes phosphatidylglycerophosphate (PGP). Sixth, phosphatidylglycerophosphatase and protein-tyrosine phosphatase dephosphorylates PGP to form phosphatidylglycerol (PG). Last, cardiolipin synthase catalyzes the synthesis of cardiolipin by transferring a phosphatidyl group from a second CDP-diacylglycerol to PG. It requires a divalent metal cation cofactor.

References
PMID 15057822, PMID 22673903, PMID 15489334, PMID 15632090